EMBL GEMs Scardovia inopinata JCM 12537: Xylan Metabolism
Organism: Scardovia inopinata JCM 12537
4 reactions and 2 genes.
The model file names no subsystems; reactions are grouped by the subsystem or pathway that their identifiers have in BiGG, VMH, KEGG or MetaCyc, so a group may be only a fragment of its pathway.

1. Alpha-glucuronidase, de-branching xylan
   H2O + Xylan (4 backbone units, 1 glcur side chain) <-> D-Glucuronate + Xylotetraose  (cytosol)

2. Exo-xylosidase
   3 H2O + Xylotetraose <-> 4 D-Xylose  (cytosol)
   Genes: WP_006293722.1 or WP_040590353.1

3. Exo-xylosidase
   2 H2O + Xylotriose <-> 3 D-Xylose  (cytosol)
   Genes: WP_006293722.1 or WP_040590353.1

4. Exo-xylosidase
   H2O + Xylobiose <-> 2 D-Xylose  (cytosol)
   Genes: WP_006293722.1 or WP_040590353.1